A KEGG organism pathway
Organism: Crassaminicella profunda (Prokaryotes > Bacteria > Clostridia > Crassaminicella) (part 4 of 6)
Derived from the reference map by orthology, which does not show that the pathway is active here.

Reaction sequence 56 (genes listed for only part of it):
3. 2-Dehydropantoate <=> (R)-Pantoate. Reaction R02472. No gene is listed for this step.
4. New starting compound: L-Aspartate <=> beta-Alanine. L-Aspartate <=> beta-Alanine + CO2 (R00489, EC 4.1.1.11). Catalysed by aspartate 1-decarboxylase: K7H06_17830.
5. (R)-Pantoate + beta-Alanine <=> Pantothenate. ATP + (R)-Pantoate + beta-Alanine <=> AMP + Diphosphate + Pantothenate (R02473, EC 6.3.2.1). Catalysed by pantoate--beta-alanine ligase: panC (K7H06_03465).

Reaction sequence 57 (genes listed for only part of it):
1. D-Galacturonate <=> D-Tagaturonate. Reaction R01983. No gene is listed for this step.
2. D-Tagaturonate <=> D-Altronate. D-Altronate + NAD+ <=> D-Tagaturonate + NADH + H+ (R02555, EC 1.1.1.58). Catalysed by tagaturonate reductase: K7H06_15090.
3. D-Altronate <=> 2-Dehydro-3-deoxy-D-gluconate. D-Altronate <=> 2-Dehydro-3-deoxy-D-gluconate + H2O (R01540, EC 4.2.1.7). Catalysed by altronate hydrolase: K7H06_15085; altronate dehydratase small subunit: K7H06_04195, K7H06_18300; altronate dehydratase large subunit: K7H06_04200, K7H06_15060, K7H06_18295.
4. 2-Dehydro-3-deoxy-D-gluconate <=> 2-Dehydro-3-deoxy-6-phospho-D-gluconate. ATP + 2-Dehydro-3-deoxy-D-gluconate <=> ADP + 2-Dehydro-3-deoxy-6-phospho-D-gluconate (R01541, EC 2.7.1.45). Catalysed by 2-dehydro-3-deoxygluconokinase: K7H06_15050, K7H06_15120.
5. 2-Dehydro-3-deoxy-6-phospho-D-gluconate <=> Pyruvate + D-Glyceraldehyde 3-phosphate. 2-Dehydro-3-deoxy-6-phospho-D-gluconate <=> D-Glyceraldehyde 3-phosphate + Pyruvate (R05605, EC 4.1.2.14). Catalysed by 2-dehydro-3-deoxyphosphogluconate aldolase / (4S)-4-hydroxy-2-oxoglutarate aldolase: K7H06_15125.

Reaction sequence 58 (genes listed for only part of it):
1. AMP <=> IMP. Reaction R00181. No gene is listed for this step.
2. IMP <=> Inosine. IMP + H2O <=> Inosine + Orthophosphate (R01126, EC 3.1.3.5). Catalysed by 5'/3'-nucleotidase: surE (K7H06_08175); 5'-nucleotidase / UDP-sugar diphosphatase: K7H06_16155.
3. From the substrate of step 1: AMP <=> Adenosine. AMP + H2O <=> Adenosine + Orthophosphate (R00183, EC 3.1.3.5). Catalysed by 5'/3'-nucleotidase: surE; 5'-nucleotidase / UDP-sugar diphosphatase: K7H06_16155.
4. Adenosine <=> Inosine. Adenosine + H2O <=> Inosine + Ammonia (R01560, EC 3.5.4.4). Catalysed by purine-nucleoside/S-methyl-5'-thioadenosine phosphorylase / adenosine deaminase: pgeF (K7H06_09655).
5. Inosine <=> Hypoxanthine. Inosine + Orthophosphate <=> Hypoxanthine + alpha-D-Ribose 1-phosphate (R01863, EC 2.4.2.1). Catalysed by purine-nucleoside phosphorylase: K7H06_10320; purine-nucleoside phosphorylase: deoD (K7H06_11035); purine-nucleoside/S-methyl-5'-thioadenosine phosphorylase / adenosine deaminase: pgeF; purine/pyrimidine-nucleoside phosphorylase: K7H06_19495.
6. Hypoxanthine <=> Xanthine. Reaction R01768 or R01769. No gene is listed for this step.
7. Xanthine <=> Urate. Reaction R02103 or R02107. No gene is listed for this step.

Reaction sequence 59:
1. Chorismate <=> Prephenate (R01715, EC 5.4.99.5). Catalysed by chorismate mutase: K7H06_16725; chorismate mutase / prephenate dehydratase: K7H06_11255.
2. Prephenate <=> Phenylpyruvate. Prephenate <=> Phenylpyruvate + H2O + CO2 (R01373, EC 4.2.1.51). Catalysed by chorismate mutase / prephenate dehydratase: K7H06_11255.
3. Phenylpyruvate <=> L-Phenylalanine. L-Phenylalanine + 2-Oxoglutarate <=> Phenylpyruvate + L-Glutamate (R00694, EC 2.6.1.1, 2.6.1.9). Catalysed by aspartate aminotransferase: K7H06_00630, K7H06_01290, K7H06_10725; histidinol-phosphate aminotransferase: hisC; aspartate aminotransferase: K7H06_02560.

Reaction sequence 60:
1. Chorismate <=> Prephenate. Reaction R01715 (K7H06_16725, K7H06_11255), as in step 1 of reaction sequence 59.
2. Prephenate <=> 3-(4-Hydroxyphenyl)pyruvate. Prephenate + NAD+ <=> 3-(4-Hydroxyphenyl)pyruvate + CO2 + NADH + H+ (R01728, EC 1.3.1.12). Catalysed by prephenate dehydrogenase: K7H06_11275.
3. 3-(4-Hydroxyphenyl)pyruvate <=> L-Tyrosine. L-Tyrosine + 2-Oxoglutarate <=> 3-(4-Hydroxyphenyl)pyruvate + L-Glutamate (R00734, EC 2.6.1.1, 2.6.1.9). Catalysed by aspartate aminotransferase: K7H06_00630, K7H06_01290, K7H06_10725; histidinol-phosphate aminotransferase: hisC; aspartate aminotransferase: K7H06_02560.

Reaction sequence 61:
1. Dimethylallyl diphosphate + Isopentenyl diphosphate <=> Geranyl diphosphate. Dimethylallyl diphosphate + Isopentenyl diphosphate <=> Diphosphate + Geranyl diphosphate (R01658, EC 2.5.1.1). Catalysed by geranylgeranyl diphosphate synthase, type II: K7H06_08555.
2. Geranyl diphosphate + Isopentenyl diphosphate <=> trans,trans-Farnesyl diphosphate. Geranyl diphosphate + Isopentenyl diphosphate <=> Diphosphate + trans,trans-Farnesyl diphosphate (R02003, EC 2.5.1.10). Catalysed by geranylgeranyl diphosphate synthase, type II: K7H06_08555.
3. trans,trans-Farnesyl diphosphate + Isopentenyl diphosphate <=> Geranylgeranyl diphosphate. trans,trans-Farnesyl diphosphate + Isopentenyl diphosphate <=> Diphosphate + Geranylgeranyl diphosphate (R02061, EC 2.5.1.29). Catalysed by geranylgeranyl diphosphate synthase, type II: K7H06_08555.

Reaction sequence 62 (genes listed for only part of it):
1. Pimeloyl-[acyl-carrier protein] <=> 8-Amino-7-oxononanoate. Reaction R10124. No gene is listed for this step.
2. New starting compound: Pimeloyl-CoA <=> 8-Amino-7-oxononanoate. Reaction R03210. No gene is listed for this step.
3. 8-Amino-7-oxononanoate <=> 7,8-Diaminononanoate. S-Adenosyl-L-methionine + 8-Amino-7-oxononanoate <=> S-Adenosyl-4-methylthio-2-oxobutanoate + 7,8-Diaminononanoate (R03231, EC 2.6.1.62). Catalysed by adenosylmethionine---8-amino-7-oxononanoate aminotransferase: bioA (K7H06_11615).
4. 7,8-Diaminononanoate <=> Dethiobiotin. ATP + 7,8-Diaminononanoate + CO2 <=> ADP + Orthophosphate + Dethiobiotin (R03182, EC 6.3.3.3). Catalysed by dethiobiotin synthetase: bioD (K7H06_08440).
5. Dethiobiotin <=> Biotin. Dethiobiotin + Sulfur donor + 2 S-Adenosyl-L-methionine + 2 e- + 2 H+ <=> Biotin + 2 L-Methionine + 2 5'-Deoxyadenosine (R01078, EC 2.8.1.6). Catalysed by biotin synthase: hydE (K7H06_03150), hydE (K7H06_12360), bioB (K7H06_17455).

Reaction sequence 63 (genes listed for only part of it):
1. Pyruvate <=> (R)-2-Methylmalate. Reaction R07399. No gene is listed for this step.
2. (R)-2-Methylmalate <=> 2-Methylmaleate. (R)-2-Methylmalate <=> 2-Methylmaleate + H2O (R03896, EC 4.2.1.35). Catalysed by 3-isopropylmalate/(R)-2-methylmalate dehydratase large subunit: leuC; 3-isopropylmalate/(R)-2-methylmalate dehydratase small subunit: leuD.
3. 2-Methylmaleate <=> D-erythro-3-Methylmalate. 2-Methylmaleate + H2O <=> D-erythro-3-Methylmalate (R03898, EC 4.2.1.35). Catalysed by 3-isopropylmalate/(R)-2-methylmalate dehydratase large subunit: leuC; 3-isopropylmalate/(R)-2-methylmalate dehydratase small subunit: leuD.
4. D-erythro-3-Methylmalate <=> 2-Oxobutanoate. 2-Oxobutanoate + CO2 + NADH + H+ <=> D-erythro-3-Methylmalate + NAD+ (R00994, EC 1.1.1.85). Catalysed by 3-isopropylmalate dehydrogenase: leuB.

Reaction sequence 64 (genes listed for only part of it):
1. Glycine + Lipoylprotein <=> [Protein]-S8-aminomethyldihydrolipoyllysine + CO2 (R03425, EC 1.4.4.2). Catalysed by glycine cleavage system P protein (glycine dehydrogenase) subunit 1: gcvPA (K7H06_10685), gcvPA (K7H06_11060); glycine cleavage system P protein (glycine dehydrogenase) subunit 2: gcvPB (K7H06_10680), gcvPB (K7H06_11055).
2. [Protein]-S8-aminomethyldihydrolipoyllysine + Tetrahydrofolate <=> Dihydrolipoylprotein + 5,10-Methylenetetrahydrofolate + Ammonia (R04125, EC 2.1.2.10). Catalysed by glycine cleavage system T protein (aminomethyltransferase): gcvT (K7H06_11070).
3. Dihydrolipoylprotein <=> Lipoylprotein. Reaction R03815. No gene is listed for this step.
4. From the substrate of step 2: Glycine + Tetrahydrofolate <=> Ammonia + 5,10-Methylenetetrahydrofolate. Glycine + Tetrahydrofolate + NAD+ <=> 5,10-Methylenetetrahydrofolate + Ammonia + CO2 + NADH + H+ (R01221, EC 1.4.1.27). Catalysed by glycine cleavage system P protein (glycine dehydrogenase) subunit 1: gcvPA; glycine cleavage system P protein (glycine dehydrogenase) subunit 2: gcvPB; glycine cleavage system T protein (aminomethyltransferase): gcvT; glycine cleavage system H protein: gcvH (K7H06_11065).

Reaction sequence 65 (genes listed for only part of it):
1. Acetyl-CoA <=> Acetoacetyl-CoA. Reaction R00238 (K7H06_13585, K7H06_21025, K7H06_13175), as in step 28 of reaction sequence 36.
2. Acetoacetyl-CoA + Acetyl-CoA <=> (S)-3-Hydroxy-3-methylglutaryl-CoA. Reaction R01978. No gene is listed for this step.
3. (S)-3-Hydroxy-3-methylglutaryl-CoA <=> Acetoacetate + Acetyl-CoA. (S)-3-Hydroxy-3-methylglutaryl-CoA <=> Acetyl-CoA + Acetoacetate (R01360, EC 4.1.3.4). Catalysed by hydroxymethylglutaryl-CoA lyase: K7H06_10985.
4. Acetoacetate <=> (R)-3-Hydroxybutanoate. (R)-3-Hydroxybutanoate + NAD+ <=> Acetoacetate + NADH + H+ (R01361, EC 1.1.1.30). Catalysed by 3-hydroxybutyrate dehydrogenase: K7H06_15305.
5. From the product of step 3: Acetoacetate <=> Acetone. Reaction R01366. No gene is listed for this step.

Reaction sequence 66 (genes listed for only part of it):
1. 3-Phospho-D-glycerate <=> 3-Phosphonooxypyruvate. 3-Phospho-D-glycerate + NAD+ <=> 3-Phosphonooxypyruvate + NADH + H+ (R01513, EC 1.1.1.95). Catalysed by D-3-phosphoglycerate dehydrogenase / 2-oxoglutarate reductase: serA (K7H06_18475).
2. 3-Phosphonooxypyruvate <=> O-Phospho-L-serine. Reaction R04173. No gene is listed for this step.
3. O-Phospho-L-serine <=> L-Serine. O-Phospho-L-serine + H2O <=> L-Serine + Orthophosphate (R00582, EC 3.1.3.3). Catalysed by phosphoserine phosphatase: K7H06_08205.

Reaction sequence 67 (genes listed for only part of it):
1. L-Methionine <=> S-Adenosyl-L-methionine. Orthophosphate + Diphosphate + S-Adenosyl-L-methionine <=> ATP + L-Methionine + H2O (R00177, EC 2.5.1.6). Catalysed by S-adenosylmethionine synthetase: metK (K7H06_14960).
2. S-Adenosyl-L-methionine <=> S-Adenosyl-L-homocysteine. S-Adenosyl-L-methionine + DNA cytosine <=> S-Adenosyl-L-homocysteine + 5-Methylcytosine in DNA (R04858, EC 2.1.1.37). Catalysed by DNA (cytosine-5)-methyltransferase 1: dcm (K7H06_02800), K7H06_06040.
3. S-Adenosyl-L-homocysteine <=> L-Homocysteine. Reaction R00192. No gene is listed for this step.
4. L-Serine + L-Homocysteine <=> L-Cystathionine. Reaction R01290. No gene is listed for this step.

Reaction sequence 68 (genes listed for only part of it):
1. Propanoyl-CoA <=> (S)-Methylmalonyl-CoA. Reaction R01859. No gene is listed for this step.
2. (S)-Methylmalonyl-CoA <=> (R)-Methylmalonyl-CoA. (R)-Methylmalonyl-CoA <=> (S)-Methylmalonyl-CoA (R02765, EC 5.1.99.1). Catalysed by methylmalonyl-CoA/ethylmalonyl-CoA epimerase: K7H06_13580, mce (K7H06_17015).
3. (R)-Methylmalonyl-CoA <=> Succinyl-CoA (R00833, EC 5.4.99.2). Catalysed by methylmalonyl-CoA mutase, N-terminal domain: K7H06_17030; methylmalonyl-CoA mutase, C-terminal domain: K7H06_17025.

Reaction sequence 69:
1. Starch <=> D-Glucose 1-phosphate. Starch + Orthophosphate <=> Amylose + D-Glucose 1-phosphate (R02111, EC 2.4.1.1). Catalysed by glycogen phosphorylase: K7H06_03975; 4-alpha-glucanotransferase: malQ (K7H06_03970).
2. D-Glucose 1-phosphate <=> D-Glucose 6-phosphate (R08639, EC 5.4.2.2). Catalysed by phosphoglucomutase: K7H06_00565, K7H06_01170.

Reaction sequence 70 (genes listed for only part of it):
1. GMP <=> Guanosine. GMP + H2O <=> Guanosine + Orthophosphate (R01227, EC 3.1.3.5). Catalysed by 5'/3'-nucleotidase: surE; 5'-nucleotidase / UDP-sugar diphosphatase: K7H06_16155.
2. Guanosine <=> Guanine. Guanosine + Orthophosphate <=> Guanine + alpha-D-Ribose 1-phosphate (R02147, EC 2.4.2.1). Catalysed by purine-nucleoside phosphorylase: K7H06_10320; purine-nucleoside phosphorylase: deoD; purine-nucleoside/S-methyl-5'-thioadenosine phosphorylase / adenosine deaminase: pgeF; purine/pyrimidine-nucleoside phosphorylase: K7H06_19495.
3. Guanine <=> Xanthine. Reaction R01676. No gene is listed for this step.
4. Xanthine <=> Urate. Reaction R02103 or R02107. No gene is listed for this step.

Reaction sequence 71 (genes listed for only part of it):
1. Sedoheptulose 7-phosphate <=> D-glycero-alpha-D-manno-Heptose 7-phosphate (R09769, EC 5.3.1.28). Catalysed by D-sedoheptulose 7-phosphate isomerase: K7H06_02390.
2. D-glycero-alpha-D-manno-Heptose 7-phosphate <=> D-glycero-alpha-D-manno-Heptose 1,7-bisphosphate. Reaction R09770. No gene is listed for this step.
3. D-glycero-alpha-D-manno-Heptose 1,7-bisphosphate <=> D-glycero-alpha-D-manno-Heptose 1-phosphate. D-glycero-alpha-D-manno-Heptose 1,7-bisphosphate + H2O <=> D-glycero-alpha-D-manno-Heptose 1-phosphate + Orthophosphate (R09771, EC 3.1.3.83). Catalysed by D-glycero-D-manno-heptose 1,7-bisphosphate phosphatase: K7H06_02385, K7H06_12285, K7H06_14845.
4. D-glycero-alpha-D-manno-Heptose 1-phosphate <=> GDP-D-glycero-alpha-D-manno-heptose. Reaction R09772. No gene is listed for this step.

Reaction sequence 72 (genes listed for only part of it):
1. UDP-N-acetyl-alpha-D-glucosamine <=> UDP-N-acetyl-2-amino-2-deoxy-D-glucuronate. UDP-N-acetyl-alpha-D-glucosamine + 2 NAD+ + H2O <=> UDP-N-acetyl-2-amino-2-deoxy-D-glucuronate + 2 NADH + 2 H+ (R00421, EC 1.1.1.136). Catalysed by UDP-N-acetyl-D-glucosamine/UDP-N-acetyl-D-galactosamine dehydrogenase: K7H06_00420.
2. UDP-N-acetyl-2-amino-2-deoxy-D-glucuronate <=> UDP-N-acetyl-D-galactosaminuronic acid. Reaction R08706. No gene is listed for this step.
3. From the substrate of step 1: UDP-N-acetyl-alpha-D-glucosamine <=> UDP-N-acetyl-D-galactosamine. Reaction R00418. No gene is listed for this step.
4. UDP-N-acetyl-D-galactosamine <=> UDP-N-acetyl-D-galactosaminuronic acid. UDP-N-acetyl-D-galactosamine + 2 NAD+ + H2O <=> UDP-N-acetyl-D-galactosaminuronic acid + 2 NADH + 2 H+ (R06894, EC 1.1.1.-). Catalysed by UDP-N-acetyl-D-glucosamine/UDP-N-acetyl-D-galactosamine dehydrogenase: K7H06_00420.

Further reactions:
Succinyl-CoA <=> Succinate semialdehyde. Succinyl-CoA + NADPH + H+ <=> Succinate semialdehyde + NADP+ + CoA (R09280, EC 1.2.1.76). Catalysed by succinate-semialdehyde dehydrogenase: K7H06_01435, K7H06_15520.
4-Hydroxybutyryl-CoA <=> Crotonoyl-CoA. 4-Hydroxybutyryl-CoA <=> Crotonoyl-CoA + H2O (R10782, EC 4.2.1.120). Catalysed by 4-hydroxybutyryl-CoA dehydratase / vinylacetyl-CoA-Delta-isomerase: K7H06_04670, K7H06_04690.
Propanal <=> Propanoyl-CoA. Propanal + NAD+ + CoA <=> Propanoyl-CoA + NADH + H+ (R09097, EC 1.2.1.87). Catalysed by propionaldehyde dehydrogenase: K7H06_13890.
3-Oxo-OPC8-CoA <=> OPC6-CoA. OPC6-CoA + Acetyl-CoA <=> CoA + 3-Oxo-OPC8-CoA (R07891, EC 2.3.1.16). Catalysed by acetyl-CoA acyltransferase: K7H06_13175.
3-Oxo-OPC6-CoA <=> OPC4-CoA. OPC4-CoA + Acetyl-CoA <=> CoA + 3-Oxo-OPC6-CoA (R07895, EC 2.3.1.16). Catalysed by acetyl-CoA acyltransferase: K7H06_13175.
3-Oxo-OPC4-CoA <=> (+)-7-Isojasmonic acid CoA. (+)-7-Isojasmonic acid CoA + Acetyl-CoA <=> CoA + 3-Oxo-OPC4-CoA (R07899, EC 2.3.1.16). Catalysed by acetyl-CoA acyltransferase: K7H06_13175.
(R)-3-Hydroxybutanoyl-CoA <=> Crotonoyl-CoA. (R)-3-Hydroxybutanoyl-CoA <=> Crotonoyl-CoA + H2O (R03027, EC 4.2.1.55). Catalysed by 3-hydroxybutyryl-CoA dehydratase: K7H06_13605.
(2S)-Ethylmalonyl-CoA <=> (2R)-Ethylmalonyl-CoA (R09979, EC 5.1.99.1). Catalysed by methylmalonyl-CoA/ethylmalonyl-CoA epimerase: K7H06_13580, mce.
2-Oxoglutarate <=> L-Glutamate. L-Glutamate + NADP+ + H2O <=> 2-Oxoglutarate + Ammonia + NADPH + H+ (R00248, EC 1.4.1.13, 1.4.1.4). Catalysed by glutamate dehydrogenase (NADP+): gdhA (K7H06_13985), gdhA (K7H06_14505); glutamate synthase (NADPH) large chain: gltB (K7H06_12295), gltB (K7H06_14405); glutamate synthase (NADPH) small chain: K7H06_04015, K7H06_14410.
5'-Methylthioadenosine <=> 5-Methylthio-D-ribose. 5'-Methylthioadenosine + H2O <=> Adenine + 5-Methylthio-D-ribose (R01401, EC 3.2.2.9). Catalysed by adenosylhomocysteine nucleosidase: K7H06_02225, K7H06_05665, K7H06_09545.
5'-Methylthioadenosine <=> S-Methyl-5-thio-D-ribose 1-phosphate. 5'-Methylthioadenosine + Orthophosphate <=> Adenine + S-Methyl-5-thio-D-ribose 1-phosphate (R01402, EC 2.4.2.28). Catalysed by purine-nucleoside/S-methyl-5'-thioadenosine phosphorylase / adenosine deaminase: pgeF.
5-Aminopentanoate <=> 5-Oxopentanoate. 5-Aminopentanoate + 2-Oxoglutarate <=> 5-Oxopentanoate + L-Glutamate (R02274, EC 2.6.1.48). Catalysed by 4-aminobutyrate aminotransferase / (S)-3-amino-2-methylpropionate transaminase / 5-aminovalerate transaminase: gabT (K7H06_06210).
Hydroxypyruvate <=> D-Glycerate. D-Glycerate + NAD+ <=> Hydroxypyruvate + NADH + H+ (R01388, EC 1.1.1.29). Catalysed by glycerate dehydrogenase: K7H06_15825.
D-Glycerate <=> 2-Phospho-D-glycerate. D-Glycerate + ATP <=> 2-Phospho-D-glycerate + ADP (R08572, EC 2.7.1.165). Catalysed by glycerate 2-kinase: K7H06_15465.
alpha-D-Glucose 6-phosphate <=> beta-D-Glucose 6-phosphate (R02739, EC 5.3.1.9). Catalysed by glucose-6-phosphate isomerase: K7H06_02085.
Uridine <=> alpha-D-Ribose 1-phosphate. Uridine + Orthophosphate <=> Uracil + alpha-D-Ribose 1-phosphate (R01876, EC 2.4.2.2). Catalysed by pyrimidine-nucleoside phosphorylase: K7H06_05610; purine/pyrimidine-nucleoside phosphorylase: K7H06_19495.
D-Ribulose 1-phosphate <=> Glycerone phosphate. D-Ribulose 1-phosphate <=> Glycerone phosphate + Glycolaldehyde (R12696, EC 4.1.2.17). Catalysed by L-fuculose-phosphate aldolase: K7H06_19860.
D-Xylulose <=> D-Xylulose 5-phosphate. ATP + D-Xylulose <=> ADP + D-Xylulose 5-phosphate (R01639, EC 2.7.1.17). Catalysed by xylulokinase: xylB (K7H06_15625).
2-(1,2-Epoxy-1,2-dihydrophenyl)acetyl-CoA <=> 2-Oxepin-2(3H)-ylideneacetyl-CoA (R09837, EC 5.3.3.18). Catalysed by 2-(1,2-epoxy-1,2-dihydrophenyl)acetyl-CoA isomerase: K7H06_13190.
3-Oxo-5,6-dehydrosuberyl-CoA <=> 5-Carboxy-2-pentenoyl-CoA. 3-Oxo-5,6-dehydrosuberyl-CoA + CoA <=> 5-Carboxy-2-pentenoyl-CoA + Acetyl-CoA (R09839, EC 2.3.1.223). Catalysed by 2-(1,2-epoxy-1,2-dihydrophenyl)acetyl-CoA isomerase: K7H06_13190.
(3S)-3-Hydroxyadipyl-CoA <=> 3-Oxoadipyl-CoA. (3S)-3-Hydroxyadipyl-CoA + NAD+ <=> 3-Oxoadipyl-CoA + NADH + H+ (R06941, EC 1.1.1.157). Catalysed by 3-hydroxybutyryl-CoA dehydrogenase: K7H06_17245, K7H06_20225.
3-Oxoadipyl-CoA <=> Succinyl-CoA. Succinyl-CoA + Acetyl-CoA <=> CoA + 3-Oxoadipyl-CoA (R00829, EC 2.3.1.16). Catalysed by acetyl-CoA acyltransferase: K7H06_13175.
Oxaloacetate + Propanoyl-CoA <=> 2-Methylcitrate. 2-Methylcitrate + CoA <=> Propanoyl-CoA + Oxaloacetate + H2O (R00931, EC 2.3.3.5). Catalysed by 2-methylcitrate synthase: K7H06_14105.
(Z)-But-2-ene-1,2,3-tricarboxylate <=> (2S,3R)-3-Hydroxybutane-1,2,3-tricarboxylate. (2S,3R)-3-Hydroxybutane-1,2,3-tricarboxylate <=> (Z)-But-2-ene-1,2,3-tricarboxylate + H2O (R04425, EC 4.2.1.99). Catalysed by aconitate hydratase A / 2-methylisocitrate dehydratase: K7H06_14095.
L-Leucine <=> 4-Methyl-2-oxopentanoate. L-Leucine + 2-Oxoglutarate <=> 4-Methyl-2-oxopentanoate + L-Glutamate (R01090, EC 2.6.1.42). Catalysed by branched-chain amino acid aminotransferase: K7H06_03010, K7H06_05640.
3-Methylbutanoyl-CoA <=> 3-Methylcrotonyl-CoA. 3-Methylbutanoyl-CoA + FAD <=> 3-Methylcrotonyl-CoA + FADH2 (R04095, EC 1.3.8.7). Catalysed by acyl-CoA dehydrogenase: K7H06_13170.
Oxaloacetate <=> L-Aspartate. L-Aspartate + 2-Oxoglutarate <=> Oxaloacetate + L-Glutamate (R00355, EC 2.6.1.1). Catalysed by aspartate aminotransferase: K7H06_00630, K7H06_01290, K7H06_10725; aspartate aminotransferase: K7H06_02560.
Anthraniloyl-CoA <=> 2-Methylquinolin-4-ol. Anthraniloyl-CoA + 2 Malonyl-CoA <=> 2-Methylquinolin-4-ol + 3 CO2 + 3 CoA (R12049, EC 2.3.1.-). Catalysed by acyl carrier protein: acpP (K7H06_09330), acpP (K7H06_14550).
Indoleglycerol phosphate <=> Indole. Indoleglycerol phosphate <=> Indole + D-Glyceraldehyde 3-phosphate (R02340, EC 4.2.1.20). Catalysed by tryptophan synthase alpha chain: trpA; tryptophan synthase beta chain: trpB.
5,10-Methylenetetrahydrofolate <=> 5-Methyltetrahydrofolate. 5-Methyltetrahydrofolate + NAD+ <=> 5,10-Methylenetetrahydrofolate + NADH + H+ (R07168, EC 1.5.1.54). Catalysed by methylenetetrahydrofolate reductase (NADH): metF (K7H06_03480).
Thiamin monophosphate <=> Thiamine. Thiamin monophosphate + H2O <=> Thiamine + Orthophosphate (R02135, EC 3.1.3.100). Catalysed by ribosome biogenesis GTPase / thiamine phosphate phosphatase: rsgA (K7H06_09445).
Thiamine <=> Thiamin diphosphate. ATP + Thiamine <=> AMP + Thiamin diphosphate (R00619, EC 2.7.6.2). Catalysed by thiamine pyrophosphokinase: K7H06_09435.
3-Ureidopropionate <=> beta-Alanine. 3-Ureidopropionate + H2O <=> beta-Alanine + CO2 + Ammonia (R00905, EC 3.5.1.6). Catalysed by beta-ureidopropionase / N-carbamoyl-L-amino-acid hydrolase: K7H06_15375.
(R)-3-Ureidoisobutyrate <=> (R)-3-Amino-2-methylpropanoate. (R)-3-Ureidoisobutyrate + H2O <=> (R)-3-Amino-2-methylpropanoate + CO2 + Ammonia (R04666, EC 3.5.1.6). Catalysed by beta-ureidopropionase / N-carbamoyl-L-amino-acid hydrolase: K7H06_15375.
L-Threonine <=> 2-Oxobutanoate. L-Threonine <=> 2-Oxobutanoate + Ammonia (R00996, EC 4.3.1.19). Catalysed by threonine dehydratase: K7H06_11565.
S-Adenosyl-L-homocysteine <=> S-Ribosyl-L-homocysteine. S-Adenosyl-L-homocysteine + H2O <=> S-Ribosyl-L-homocysteine + Adenine (R00194, EC 3.2.2.9). Catalysed by adenosylhomocysteine nucleosidase: K7H06_02225, K7H06_05665, K7H06_09545.
7,8-Dihydroneopterin 3'-triphosphate <=> 6-Pyruvoyltetrahydropterin. 7,8-Dihydroneopterin 3'-triphosphate <=> 6-Pyruvoyltetrahydropterin + Triphosphate (R04286, EC 4.2.3.12). Catalysed by 6-pyruvoyltetrahydropterin/6-carboxytetrahydropterin synthase: queD.
Ammonia <=> L-Glutamine. ATP + L-Glutamate + Ammonia <=> ADP + Orthophosphate + L-Glutamine (R00253, EC 6.3.1.2). Catalysed by glutamine synthetase: K7H06_03850, glnA (K7H06_13155), K7H06_20570.
L-Arginine <=> L-Ornithine + Urea. L-Arginine + H2O <=> L-Ornithine + Urea (R00551, EC 3.5.3.1). Catalysed by arginase: rocF (K7H06_01150).
Propanoyl-CoA <=> Propenoyl-CoA. Electron-transferring flavoprotein + Propanoyl-CoA <=> Reduced electron-transferring flavoprotein + Propenoyl-CoA (R04432, EC 1.3.8.1). Catalysed by butyryl-CoA dehydrogenase: K7H06_14535.
GTP <=> (8S)-3',8-Cyclo-7,8-dihydroguanosine 5'-triphosphate. GTP + S-Adenosyl-L-methionine + Reduced acceptor <=> (8S)-3',8-Cyclo-7,8-dihydroguanosine 5'-triphosphate + 5'-Deoxyadenosine + L-Methionine + Acceptor (R09394, EC 4.1.99.22). Catalysed by GTP 3',8-cyclase: moaA (K7H06_13365).
(8S)-3',8-Cyclo-7,8-dihydroguanosine 5'-triphosphate <=> Precursor Z. (8S)-3',8-Cyclo-7,8-dihydroguanosine 5'-triphosphate + H2O <=> Precursor Z + Diphosphate (R11372, EC 4.6.1.17). Catalysed by cyclic pyranopterin monophosphate synthase: moaC (K7H06_13375).
Molybdopterin <=> Adenylated molybdopterin. ATP + Molybdopterin <=> Diphosphate + Adenylated molybdopterin (R09726, EC 2.7.7.75). Catalysed by molybdopterin adenylyltransferase: K7H06_13385.
L-Serine <=> Pyruvate. L-Serine <=> Pyruvate + Ammonia (R00220, EC 4.3.1.17, 4.3.1.19). Catalysed by L-serine dehydratase: sdaAA (K7H06_13250), sdaAB (K7H06_13255); threonine dehydratase: K7H06_11565.
8-Amino-7-(carboxyamino)nonanoate <=> Dethiobiotin. 8-Amino-7-(carboxyamino)nonanoate + ATP <=> Dethiobiotin + ADP + Orthophosphate (R12934, EC 6.3.3.3). Catalysed by dethiobiotin synthetase: bioD.
D-Glucose 1-phosphate <=> CDP-glucose. CTP + D-Glucose 1-phosphate <=> Diphosphate + CDP-glucose (R00956, EC 2.7.7.33). Catalysed by glucose-1-phosphate cytidylyltransferase: rfbF (K7H06_08915).
Decaprenol phosphate + UDP-N-acetyl-D-glucosamine <=> GlcNAc-pyrophosphoryldecaprenol. UDP-N-acetyl-D-glucosamine + Decaprenol phosphate <=> UMP + GlcNAc-pyrophosphoryldecaprenol (R12075, EC 2.7.8.35). Catalysed by UDP-GlcNAc:undecaprenyl-phosphate/decaprenyl-phosphate GlcNAc-1-phosphate transferase: K7H06_00230.
GDP-4-dehydro-6-deoxy-D-mannose <=> GDP-4-amino-4,6-dideoxy-alpha-D-mannose. GDP-4-amino-4,6-dideoxy-alpha-D-mannose + 2-Oxoglutarate <=> GDP-4-dehydro-6-deoxy-D-mannose + L-Glutamate (R10460, EC 2.6.1.102). Catalysed by perosamine synthetase: K7H06_14785.
Sulfate <=> Adenylyl sulfate. ATP + Sulfate <=> Diphosphate + Adenylyl sulfate (R00529, EC 2.7.7.4). Catalysed by bifunctional enzyme CysN/CysC: cysC (K7H06_13720); sulfate adenylyltransferase subunit 2: K7H06_13715.
Adenylyl sulfate <=> 3'-Phosphoadenylyl sulfate. ATP + Adenylyl sulfate <=> ADP + 3'-Phosphoadenylyl sulfate (R00509, EC 2.7.1.25). Catalysed by adenylylsulfate kinase: cysC (K7H06_14940); bifunctional enzyme CysN/CysC: cysC.
1-Acyl-sn-glycerol 3-phosphate <=> Phosphatidate. Phosphatidate + CoA <=> 1-Acyl-sn-glycerol 3-phosphate + Acyl-CoA (R02241, EC 2.3.1.51). Catalysed by 1-acyl-sn-glycerol-3-phosphate acyltransferase: K7H06_19230.
(S)-1-Pyrroline-5-carboxylate <=> L-Proline. L-Proline + NAD+ <=> (S)-1-Pyrroline-5-carboxylate + NADH + H+ (R01248, EC 1.5.1.2). Catalysed by pyrroline-5-carboxylate reductase: proC.
4-Aminobutanoate <=> Succinate semialdehyde. 4-Aminobutanoate + 2-Oxoglutarate <=> Succinate semialdehyde + L-Glutamate (R01648, EC 2.6.1.19). Catalysed by 4-aminobutyrate aminotransferase: K7H06_17230; 4-aminobutyrate aminotransferase / (S)-3-amino-2-methylpropionate transaminase / 5-aminovalerate transaminase: gabT.
L-Ornithine <=> D-Ornithine (R00672, EC 5.1.1.12). Catalysed by ornithine racemase: K7H06_08975, K7H06_19670.
L-Arogenate <=> L-Phenylalanine. L-Arogenate <=> L-Phenylalanine + H2O + CO2 (R00691, EC 4.2.1.51). Catalysed by chorismate mutase / prephenate dehydratase: K7H06_11255.
L-Glutamate 5-semialdehyde <=> L-Glutamate. L-Glutamate 5-semialdehyde + NADP+ + H2O <=> L-Glutamate + NADPH + H+ (R13148, EC 1.2.1.88). Catalysed by 1-pyrroline-5-carboxylate dehydrogenase: pruA (K7H06_19465).
2,4-Diacetamido-2,4,6-trideoxy-D-mannopyranose <=> N,N'-Diacetyllegionaminate. 2,4-Diacetamido-2,4,6-trideoxy-D-mannopyranose + Phosphoenolpyruvate + H2O <=> N,N'-Diacetyllegionaminate + Orthophosphate (R10304, EC 2.5.1.101). Catalysed by N,N'-diacetyllegionaminate synthase: neuB (K7H06_14850).
Ubiquinone + NADH + H+ => Ubiquinol + NAD+. Ubiquinone + NADH + H+ + 4 H+ <=> Ubiquinol + NAD+ + 4 H+ (R11945, EC 7.1.1.2). Catalysed by NADH-quinone oxidoreductase subunit E: nuoE (K7H06_14225), nuoE (K7H06_17795); NADH-quinone oxidoreductase subunit F: K7H06_11920, nuoF (K7H06_14230), nuoF (K7H06_17805); NADH-quinone oxidoreductase subunit G: K7H06_17810.
D-Ribose 5-phosphate <=> 5-Phospho-alpha-D-ribose 1-diphosphate. ATP + D-Ribose 5-phosphate <=> AMP + 5-Phospho-alpha-D-ribose 1-diphosphate (R01049, EC 2.7.6.1). Catalysed by ribose-phosphate pyrophosphokinase: K7H06_17165.
Malonyl-[acyl-carrier protein] + Hexadecanoyl-[acp] <=> 3-Oxostearoyl-[acp]. Hexadecanoyl-[acp] + Malonyl-[acyl-carrier protein] <=> 3-Oxostearoyl-[acp] + Acyl-carrier protein + CO2 (R07762, EC 2.3.1.179). Catalysed by 3-oxoacyl-[acyl-carrier-protein] synthase II: fabF.
3-Oxostearoyl-[acp] <=> (3R)-3-Hydroxyoctadecanoyl-[acyl-carrier protein]. 3-Oxostearoyl-[acp] + NADPH + H+ <=> (3R)-3-Hydroxyoctadecanoyl-[acyl-carrier protein] + NADP+ (R07763, EC 1.1.1.100). Catalysed by 3-oxoacyl-[acyl-carrier protein] reductase: fabG.
(3R)-3-Hydroxyoctadecanoyl-[acyl-carrier protein] <=> (2E)-Octadecenoyl-[acp]. (3R)-3-Hydroxyoctadecanoyl-[acyl-carrier protein] <=> (2E)-Octadecenoyl-[acp] + H2O (R07764, EC 2.3.1.-, 4.2.1.-). Catalysed by 3-hydroxyacyl-[acyl-carrier-protein] dehydratase: fabZ.
(2E)-Octadecenoyl-[acp] <=> Octadecanoyl-[acyl-carrier protein]. (2E)-Octadecenoyl-[acp] + NADH + H+ <=> Octadecanoyl-[acyl-carrier protein] + NAD+ (R07765, EC 1.3.1.9). Catalysed by enoyl-[acyl-carrier protein] reductase I: fabI; enoyl-[acyl-carrier protein] reductase II: fabK.
CoA <=> Acyl-carrier protein. CoA + Apo-[acyl-carrier protein] <=> Adenosine 3',5'-bisphosphate + Acyl-carrier protein (R01625, EC 2.7.8.7). Catalysed by holo-[acyl-carrier protein] synthase: acpS (K7H06_01725).
Butanoyl-CoA <=> Acetoacetyl-CoA. Butanoyl-CoA + Acetoacetate <=> Butanoic acid + Acetoacetyl-CoA (R01365, EC 2.8.3.9). Catalysed by acetate CoA/acetoacetate CoA-transferase alpha subunit: K7H06_00260, K7H06_01040, K7H06_02030; acetate CoA/acetoacetate CoA-transferase beta subunit: K7H06_00265, K7H06_01045, K7H06_02035.
Acetoacetyl-CoA <=> Acetoacetate. Acetoacetyl-CoA + Acetate <=> Acetoacetate + Acetyl-CoA (R01359, EC 2.8.3.8). Catalysed by acetate CoA/acetoacetate CoA-transferase alpha subunit: K7H06_00260, K7H06_01040, K7H06_02030; acetate CoA/acetoacetate CoA-transferase beta subunit: K7H06_00265, K7H06_01045, K7H06_02035.
Acetoacetyl-CoA <=> (S)-3-Hydroxybutanoyl-CoA. (S)-3-Hydroxybutanoyl-CoA + NADP+ <=> Acetoacetyl-CoA + NADPH + H+ (R01976, EC 1.1.1.157). Catalysed by 3-hydroxybutyryl-CoA dehydrogenase: K7H06_17245, K7H06_20225.
(R)-3-Hydroxybutanoyl-CoA <=> Poly-beta-hydroxybutyrate. n (R)-3-Hydroxybutanoyl-CoA <=> Poly-beta-hydroxybutyrate + n CoA (R04254, EC 2.3.1.304). Catalysed by poly[(R)-3-hydroxyalkanoate] polymerase subunit PhaC: phaC (K7H06_19355).
3-Oxopropanoate <=> beta-Alanine. beta-Alanine + 2-Oxoglutarate <=> 3-Oxopropanoate + L-Glutamate (R00908, EC 2.6.1.19). Catalysed by 4-aminobutyrate aminotransferase: K7H06_17230; 4-aminobutyrate aminotransferase / (S)-3-amino-2-methylpropionate transaminase / 5-aminovalerate transaminase: gabT.
Propanoyl-CoA <=> Propanoyl phosphate. Propanoyl-CoA + Orthophosphate <=> Propanoyl phosphate + CoA (R00921, EC 2.3.1.8). Catalysed by putative phosphotransacetylase: K7H06_09945, K7H06_13915.
Propanoyl-CoA <=> 2-Methylacetoacetyl-CoA. Propanoyl-CoA + Acetyl-CoA <=> CoA + 2-Methylacetoacetyl-CoA (R00927, EC 2.3.1.16). Catalysed by acetyl-CoA acyltransferase: K7H06_13175.
L-Glutamate <=> L-Glutamine. L-Glutamine + H2O <=> L-Glutamate + Ammonia (R00256, EC 3.5.1.2, 6.3.5.5). Catalysed by glutaminase: glsA (K7H06_15360), glsA (K7H06_19680); carbamoyl-phosphate synthase large subunit: K7H06_14835, carB; carbamoyl-phosphate synthase small subunit: carA.
2-Oxoglutaramate <=> 2-Oxoglutarate. 2-Oxoglutaramate + H2O <=> 2-Oxoglutarate + Ammonia (R00269, EC 3.5.1.3). Catalysed by omega-amidase: K7H06_03645.
L-Glutamate <=> D-Glutamate (R00260, EC 5.1.1.3). Catalysed by glutamate racemase: murI (K7H06_19745).
2-Oxoglutarate <=> L-Glutamate. 2 L-Glutamate + NADP+ <=> L-Glutamine + 2-Oxoglutarate + NADPH + H+ (R00114, EC 1.4.1.13). Catalysed by glutamate synthase (NADPH) large chain: gltB; glutamate synthase (NADPH) small chain: K7H06_04015, K7H06_14410.
L-Glutamate <=> (S)-1-Pyrroline-5-carboxylate. (S)-1-Pyrroline-5-carboxylate + NAD+ + 2 H2O <=> L-Glutamate + NADH + H+ (R00707, EC 1.2.1.88). Catalysed by 1-pyrroline-5-carboxylate dehydrogenase: pruA.
(4R)-4-Hydroxy-2-oxoglutarate <=> L-erythro-4-Hydroxyglutamate. L-erythro-4-Hydroxyglutamate + 2-Oxoglutarate <=> (4R)-4-Hydroxy-2-oxoglutarate + L-Glutamate (R05052, EC 2.6.1.1). Catalysed by aspartate aminotransferase: K7H06_00630, K7H06_01290, K7H06_10725; aspartate aminotransferase: K7H06_02560.

This pathway is Metabolic pathways - Crassaminicella profunda.
KEGG pathway cprf01100
